Exchange and demand reactions in Actinomyces naeslundii
Subsystem of 1655.52 (emmamglass/PATHGENN), a genome-scale metabolic model of Actinomyces naeslundii. It holds 50 reactions.

Boundary reactions, extracellular, both ways: Na+; Sulfate; Adenosine; Nicotinamide; Fe2+; Ca2+; Deoxycytidine; Co2+; L-Valine; Trithionate; Citrate; Cl-; L-Proline; Nitrate; Oxaloacetate; L-Tryptophan; PAN; Mg; L-Leucine; BIOT; Mn2+; Pyridoxol; Thiamin; Riboflavin; L-Cysteine; L-Tyrosine; L-Phenylalanine; Phosphate; Folate; K+; L-Methionine; D-Fructose; L-Alanine; H+; H2O; Nitrite; Menaquinol 8; L-Arginine; L-Asparagine; L-Aspartate; L-Glutamine; L-Glutamate; Glycine; L-Histidine; L-Isoleucine; L-Lysine; L-Serine; L-Threonine; D-Glucose.

Boundary reactions, cytosol, leaves the system: Biomass.